iCN718 strain model 470.2026: genome-scale metabolic model of Acinetobacter baumannii strain 470.2026
A strain model derived from iCN718 by gene presence; gene names are those of the reference strain.

The model has 1008 reactions, 888 metabolites and 669 genes. Metabolites by compartment: cytosol 767, extracellular space 119, periplasm 1, endoplasmic reticulum 1.

Subsystems (reactions, genes):
- Extracellular exchange: 119, 0
- Reactions with no subsystem: 67, 28
- Purine metabolism: 41, 26
- Pyrimidine metabolism: 27, 14
- Phenylalanine, tyrosine and tryptophan biosynthesis: 25, 27
- Glycerophospholipid metabolism: 24, 29
- Glycine, serine and threonine metabolism: 20, 33
- Urea cycle and metabolism of amino groups: 20, 24
- Porphyrin and chlorophyll metabolism: 20, 13
- Pyruvate metabolism: 19, 26
- Arginine and proline metabolism: 18, 13
- Histidine metabolism: 18, 25
- Nicotinate and nicotinamide metabolism: 18, 15
- Glycolysis/ Gluconeogenesis: 17, 28
- Tyrosine metabolism: 17, 35
- Ubiquinone biosynthesis: 16, 8
- Butanoate metabolism: 15, 34
- Valine, leucine and isoleucine biosynthesis: 14, 15
- Purine metabolism (De novo): 14, 15
- Valine, leucine and isoleucine degradation: 14, 24
- Folate biosynthesis: 14, 13
- Lipopolysaccharide biosynthesis: 13, 13
- Cysteine metabolism: 12, 10
- TCA cycle: 11, 17
- Pentose phosphate pathway: 11, 11
- Nitrogen metabolism: 11, 12
- Methionine metabolism: 11, 11
- Lysine biosynthesis: 11, 14
- Tryptophan metabolism: 11, 17
- Peptidoglycan biosynthesis: 11, 9
- Vitamin B6 metabolism: 11, 7
- Pantothenate and CoA biosynthesis: 11, 10
- Propanoate metabolism: 10, 21
- Biosynthesis of steroids: 10, 7
- Phenylalanine metabolism: 10, 24
- Riboflavin metabolism: 10, 8
- Aminosugars metabolism: 9, 7
- Glyoxylate and dicarboxylate metabolism: 9, 10
- Fatty acid metabolism: 9, 12
- Thiamine metabolism: 9, 8
- One carbon pool by folate: 9, 7
- Pyrimidine metabolism (De novo): 8, 7
- Alanine and aspartate metabolism: 8, 10
- Intracellular demand: 8, 0
- Oxidative phosphorylation: 7, 29
- Glycerolipid metabolism: 7, 9
- Glutamate metabolism: 7, 13
- Selenoamino acid metabolism: 7, 8
- Fructose and mannose metabolism: 6, 13
- Sulfur metabolism: 6, 6
- Biotin metabolism: 6, 5
- Nucleotide sugars metabolism: 5, 1
- beta-Alanine metabolism: 5, 6
- Glutathione metabolism: 5, 8
- Lysine degradation: 5, 4
- Fatty acid biosynthesis: 4, 16
- Starch and sucrose metabolism: 3, 2
- Aminophosphonate metabolism: 3, 4
- FUM transport: 3, 3
- ALA transport: 3, 1
- ARG transport: 3, 1
- ASN transport: 3, 0
- GLN transport: 3, 0
- GLU transport: 3, 6
- GLY transport: 3, 0
- PRO transport: 3, 4
- Galactose metabolism: 2, 2
- D-Glutamine and D-glutamate metabolism: 2, 4
- D-Alanine metabolism: 2, 3
- Biomass and maintenance functions: 2, 0
- MAL transport: 2, 2
- SUCC transport: 2, 1
- ASP transport: 2, 5
- CYS transport: 2, 0
- HIS transport: 2, 4
- ILE transport: 2, 1
- LEU transport: 2, 1
- LYS transport: 2, 5
- MET transport: 2, 6
- PHE transport: 2, 4
- SER transport: 2, 0
- THR transport: 2, 0
- TYR transport: 2, 3
- VAL transport: 2, 1
- Cyanoamino acid metabolism: 2, 1
- Transport, Extracellular: 2, 2
- Pentose and glucuronate interconversions: 1, 1
- Ascorbate and aldarate metabolism: 1, 3
- Inositol metabolism: 1, 2
- Taurine and hypotaurine metabolism: 1, 1
- Coenzymes and prosthetic groups: 1, 2
- IMAL transport: 1, 0
- FRU transport: 1, 0
- GLC transport: 1, 0
- GLUC transport: 1, 0
- MLT transport: 1, 0
- MNT transport: 1, 0
- NAGA transport: 1, 0
- SUC transport: 1, 0
- TRE transport: 1, 0
- 2PG transport: 1, 0
- 3PG transport: 1, 0
- AKG transport: 1, 1
- CIT transport: 1, 0
- FORMATE transport: 1, 0
- ICIT transport: 1, 0
- GLYCOLATE transport: 1, 0
- NO3 transport: 1, 3
- PI transport: 1, 1
- SLF transport: 1, 4
- DALA transport: 1, 0
- DGLU transport: 1, 0
- TRP transport: 1, 3
- DSER transport: 1, 0
- ORN transport: 1, 1
- PTRC transport: 1, 0
- SPRMD transport: 1, 0
- UREA transport: 1, 0
- CHOLINE transport: 1, 4
- ADN transport: 1, 0
- CYTD transport: 1, 0
- DA transport: 1, 0
- DC transport: 1, 0
- DG transport: 1, 0
- DT transport: 1, 0
- DU transport: 1, 0
- GSN transport: 1, 0
- URI transport: 1, 0
- CT transport: 1, 1
- XAN transport: 1, 1
- URA transport: 1, 2
- TR transport: 1, 7
- ETHA transport: 1, 0
- BETAINE transport: 1, 1
- BZ transport: 1, 0
- Glycolysis/Gluconeogensis/Butanoate metabolism: 1, 0
- Fatty acid biosynthesis             (nonanoic acid; c9:0): 1, 8
- Fatty acid biosynthesis             (decanoic acid; c10:0): 1, 8
- Fatty acid biosynthesis         (undecanoic acid; c11:0): 1, 8
- Fatty acid biosynthesis         (dodecanoic acid; c12:0): 1, 8
- Fatty acid biosynthesis           (tridecanoic acid; c13:0): 1, 8
- Fatty acid biosynthesis       (tetradecanoic acid; c14:0): 1, 8
- Fatty acid biosynthesis     (pentadecanoic acid; c15:0): 1, 8
- Fatty acid biosynthesis     (pentadecenoic acid; c15:1): 1, 8
- Fatty acid biosynthesis      (hexadecanoic acid; c16:0): 1, 8
- Fatty acid biosynthesis      (hexadecenoic acid; c16:1): 1, 8
- Fatty acid biosynthesis     (heptadecanoic acid; c17:0): 1, 8
- Fatty acid biosynthesis     (heptadecenoic acid; c17:1): 1, 8
- Fatty acid biosynthesis      (octadecanoic acid; c18:0): 1, 8
- Fatty acid biosynthesis      (octadecenoic acid; c18:1): 1, 8
- Fatty acid biosynthesis     (nonadecanoic acid; c19:0): 1, 8
- Fatty acid biosynthesis     (nonadecenoic acid; c19:1): 1, 8
- Fatty acid biosynthesis          (eicosanoic acid; c20:0): 1, 8
- Fatty acid metabolism           (decanoic acid; c10:0): 1, 19
- Fatty acid metabolism           (dodecanoic acid; c12:0): 1, 19
- Fatty acid metabolism        (tetradecanoic acid; c14:0): 1, 19
- Fatty acid metabolism      (pentadecanoic acid; c15:0): 1, 19
- Fatty acid metabolism       (hexadecanoic acid; c16:0): 1, 19
- Fatty acid metabolism       (hexadecenoic acid; c16:1): 1, 19
- Fatty acid metabolism       (heptadecanoic acid; c17:0): 1, 19
- Fatty acid metabolism       (heptadecenoic acid; c17:1): 1, 19
- Fatty acid metabolism        (octadecanoic acid; c18:0): 1, 19
- Fatty acid metabolism        (octadecenoic acid; c18:1): 1, 19
- Intracellular source/sink: 1, 0

Biomass reaction BIOMASS__3: 46 ATP C10H12N5O13P3 + 0.03 Cav c + 0.02 Lipids c + 0.005 Lps c + 0.027 Peptido + 0.04 Phospholipid c + 0.6 protein + 0.19 RNA c => 46 ADP C10H12N5O10P2 + Biomass: total + 46 Phosphate